A KEGG organism pathway
Organism: Methanosarcina mazei Go1 (Prokaryotes > Archaea > Methanobacteriota > Methanosarcina)
Genes are placed on KEGG's reference pathway by orthology. The organism may not use every step.

Reaction sequence 1:
(1) D-Glucose 1-phosphate => dTDP-glucose. dTTP + D-Glucose 1-phosphate <=> Diphosphate + dTDP-glucose (R02328, EC 2.7.7.24). Catalysed by glucose-1-phosphate thymidylyltransferase: MM_2216, MM_0299; UDP-N-acetylglucosamine diphosphorylase / glucose-1-phosphate thymidylyltransferase / UDP-N-acetylgalactosamine diphosphorylase / glucosamine-1-phosphate N-acetyltransferase / galactosamine-1-phosphate N-acetyltransferase: MM_0302.
(2) dTDP-glucose => dTDP-4-oxo-6-deoxy-D-glucose. dTDP-glucose <=> dTDP-4-oxo-6-deoxy-D-glucose + H2O (R06513, EC 4.2.1.46). Catalysed by dTDP-glucose 4,6-dehydratase: MM_1167.
(3) dTDP-4-oxo-6-deoxy-D-glucose <=> dTDP-4-dehydro-beta-L-rhamnose (R06514, EC 5.1.3.13). Catalysed by dTDP-4-dehydrorhamnose 3,5-epimerase: MM_1166.
(4) dTDP-4-dehydro-beta-L-rhamnose => dTDP-L-rhamnose. dTDP-L-rhamnose + NADP+ <=> dTDP-4-dehydro-beta-L-rhamnose + NADPH + H+ (R02777, EC 1.1.1.133). Catalysed by dTDP-4-dehydrorhamnose reductase: MM_1168.

Compounds on the reference map, across all species:
D-Glucose 1-phosphate; dTDP-4-dehydro-beta-L-rhamnose; dTDP-glucose; dTDP-6-deoxy-beta-L-talose; dTDP-L-rhamnose; dTDP-4-amino-4,6-dideoxy-D-glucose; dTDP-D-glucuronate; dTDP-3,4-dioxo-2,6-dideoxy-D-glucose; dTDP-D-fucose; dTDP-4-dimethylamino-4,6-dideoxy-5-C-methyl-D-allose; dTDP-4-oxo-5-C-methyl-L-rhamnose; dTDP-4-amino-4,6-dideoxy-5-C-methyl-D-allose; dTDP-4-oxo-6-deoxy-D-glucose; dTDP-3-oxo-6-deoxy-D-glucose; dTDP-3-oxo-4,6-dideoxy-D-glucose; dTDP-3-amino-3,4,6-trideoxy-D-glucose; dTDP-D-desosamine; dTDP-6-deoxy-D-allose; dTDP-3-methyl-4-oxo-2,6-dideoxy-L-allose; dTDP-L-mycarose; Maltol; dTDP-L-megosamine; dTDP-L-olivose; dTDP-L-oleandrose; dTDP-4-oxo-2,6-dideoxy-D-glucose; dTDP-3-amino-3,6-dideoxy-D-glucose; dTDP-4-oxo-6-deoxy-D-allose; dTDP-4-oxo-2,6-dideoxy-L-mannose; dTDP-4-oxo-2,6-dideoxy-D-allose; dTDP-D-mycaminose; dTDP-3-amino-2,3,6-trideoxy-4-keto-D-glucose; dTDP-5-dimethyl-L-lyxose; dTDP-3-oxo-2,6-dideoxy-D-glucose; dTDP-2,6-dideoxy-D-kanosamine; dTDP-D-angolosamine; dTDP-4-oxo-2,3,6-trideoxy-D-glucose; dTDP-4-amino-2,3,4,6-tetradeoxy-D-glucose; dTDP-D-forosamine; dTDP-3-methyl-4-oxo-2,6-dideoxy-D-glucose; dTDP-3-amino-3,6-dideoxy-alpha-D-galactopyranose; dTDP-3-dimethylamino-3,6-dideoxy-alpha-D-galactopyranose; dTDP-3-dehydro-6-deoxy-alpha-D-galactopyranose; dTDP-3-acetamido-3,6-dideoxy-alpha-D-galactopyranose; dTDP-alpha-D-fucofuranose; dTDP-3-O-methyl-4-oxo-2,6-dideoxy-L-mannose; dTDP-3-N,N-dimethylamino-2,3,6-trideoxy-4-keto-D-glucose; dTDP-3-N,N-dimethylamino-4-oxo-2,3,6-trideoxy-L-allose; dTDP-4-hydroxyamino-4,6-dideoxy-alpha-D-glucose; dTDP-4-deoxy-4-thio-alpha-D-digitoxose; dTDP-3-O-methyl-beta-L-rhamnose; dTDP-4-oxo-alpha-D-xylose; dTDP-4-oxo-2-deoxy-alpha-D-pentos-2-ene; dTDP-4-oxo-2-deoxy-beta-L-xylose; dTDP-4-amino-2,4-dideoxy-beta-L-xylose; dTDP-4-methylamino-2,4-dideoxy-beta-L-xylose; dTDP-4-ethylamino-3-O-methyl-2,4-dideoxy-L-threo-pentopyranose; dTDP-3-methyl-4-oxo-alpha-D-ribopyranose; dTDP-madurosamine

This pathway is Polyketide sugar unit biosynthesis - Methanosarcina mazei Go1.
KEGG pathway mma00523
Class: Metabolism > Metabolism of terpenoids and polyketides

Modules complete in this genome:
* dTDP-L-Rha biosynthesis, Glc-1P => dTDP-L-Rha (M00793)
